Pathway: Metabolic pathways - Arthrobacter sp. PAMC25284 (part 2 of 3)
KEGG pathway artc01100
Organism: Arthrobacter sp. PAMC25284 (Prokaryotes > Bacteria > Actinomycetota > Arthrobacter)
Genes are placed on KEGG's reference pathway by orthology. The organism may not use every step.
Only part of this genome's gene assignments is listed here.

[Trehalose biosynthesis, D-glucose-1P => trehalose (module M00565, partly present)]
1. D-Glucose 1-phosphate <=> ADP-glucose. ATP + D-Glucose 1-phosphate <=> Diphosphate + ADP-glucose (R00948, EC 2.7.7.27). Catalysed by glucose-1-phosphate adenylyltransferase: glgC (KY499_02655).
2. ADP-glucose <=> Amylose. Reaction R02421.
3. Amylose <=> Starch. Reaction R02110.
4. Starch <=> Maltodextrin. Starch + n H2O <=> (n+1) Maltodextrin (R11261, EC 3.2.1.68). Catalysed by isoamylase: glgX (KY499_11725), glgX (KY499_15785).
5. Maltodextrin <=> 1-alpha-D-[(1->4)-alpha-D-Glucosyl](n-1)-alpha-D-glucopyranoside (R01824, EC 5.4.99.15). Catalysed by (1->4)-alpha-D-glucan 1-alpha-D-glucosylmutase: treY (KY499_15790).
6. 1-alpha-D-[(1->4)-alpha-D-Glucosyl](n-1)-alpha-D-glucopyranoside <=> alpha,alpha-Trehalose. 1-alpha-D-[(1->4)-alpha-D-Glucosyl](n-1)-alpha-D-glucopyranoside + H2O <=> alpha,alpha-Trehalose + Maltodextrin (R11256, EC 3.2.1.141). Catalysed by maltooligosyltrehalose trehalohydrolase: treZ (KY499_15795).

[Ornithine-ammonia cycle (module M00978, partly present)]
1. Ammonia <=> L-Glutamine. ATP + L-Glutamate + Ammonia <=> ADP + Orthophosphate + L-Glutamine (R00253, EC 6.3.1.2). Catalysed by glutamine synthetase: glnA (KY499_04775), glnA (KY499_04845).
2. L-Glutamine <=> Carbamoyl phosphate. 2 ATP + L-Glutamine + HCO3- + H2O <=> 2 ADP + Orthophosphate + L-Glutamate + Carbamoyl phosphate (R00575, EC 6.3.5.5). Catalysed by carbamoyl-phosphate synthase large subunit: carB (KY499_01770); carbamoyl-phosphate synthase small subunit: carA (KY499_01765).
3. Carbamoyl phosphate <=> L-Citrulline. Carbamoyl phosphate + L-Ornithine <=> Orthophosphate + L-Citrulline (R01398, EC 2.1.3.3). Catalysed by ornithine carbamoyltransferase: argF (KY499_05400).
4. L-Citrulline <=> N-(L-Arginino)succinate. Reaction R01954.
5. N-(L-Arginino)succinate <=> L-Arginine. N-(L-Arginino)succinate <=> Fumarate + L-Arginine (R01086, EC 4.3.2.1). Catalysed by argininosuccinate lyase: argH (KY499_05385).
6. L-Arginine <=> CO2 + Ammonia. Reaction R13308.

[Guanine ribonucleotide biosynthesis, IMP => GDP,GTP (module M00050, partly present)]
1. IMP <=> Xanthosine 5'-phosphate. Reaction R01130.
2. Xanthosine 5'-phosphate <=> GMP. ATP + Xanthosine 5'-phosphate + Ammonia <=> AMP + Diphosphate + GMP (R01230, EC 6.3.5.2). Catalysed by GMP synthase (glutamine-hydrolysing): guaA (KY499_15955). Alternatively: ATP + Xanthosine 5'-phosphate + L-Glutamine + H2O <=> AMP + Diphosphate + GMP + L-Glutamate (R01231, EC 6.3.5.2). Catalysed by GMP synthase (glutamine-hydrolysing): guaA.
3. GMP <=> GDP. Reaction R00332.
4. GDP <=> GTP. ATP + GDP <=> ADP + GTP (R00330, EC 2.7.4.6). Catalysed by nucleoside-diphosphate kinase: ndk.

[Pyrimidine ribonucleotide biosynthesis, UMP => UDP/UTP,CDP/CTP (module M00052, partly present)]
1. UMP <=> UDP. ATP + UMP <=> ADP + UDP (R00158, EC 2.7.4.22). Catalysed by uridylate kinase: pyrH (KY499_06060).
2. UDP <=> UTP. ATP + UDP <=> ADP + UTP (R00156, EC 2.7.4.6). Catalysed by nucleoside-diphosphate kinase: ndk.
3. UTP <=> CTP. Reaction R00571 or R00573.
4. CTP <=> CDP. ATP + CDP <=> ADP + CTP (R00570, EC 2.7.4.6). Catalysed by nucleoside-diphosphate kinase: ndk.

[NAD biosynthesis, aspartate => quinolinate => NAD (module M00115, partly present)]
1. L-Aspartate <=> Iminoaspartate. L-Aspartate + Oxygen <=> Iminoaspartate + Hydrogen peroxide (R00481, EC 1.4.3.16). Catalysed by L-aspartate oxidase: nadB (KY499_17795).
2. Iminoaspartate <=> Quinolinate. Reaction R04292.
3. Quinolinate <=> Nicotinate D-ribonucleotide. Reaction R03348.
4. Nicotinate D-ribonucleotide <=> Deamino-NAD+. ATP + Nicotinate D-ribonucleotide <=> Diphosphate + Deamino-NAD+ (R03005, EC 2.7.7.18). Catalysed by nicotinate-nucleotide adenylyltransferase: nadD (KY499_01000).
5. Deamino-NAD+ <=> NAD+. ATP + Deamino-NAD+ + Ammonia <=> AMP + Diphosphate + NAD+ (R00189, EC 6.3.1.5). Catalysed by NAD+ synthase: nadE (KY499_10270).

[Threonine biosynthesis, aspartate => homoserine => threonine (module M00018, partly present)]
1. L-Aspartate <=> 4-Phospho-L-aspartate. Reaction R00480.
2. 4-Phospho-L-aspartate <=> L-Aspartate 4-semialdehyde. Reaction R02291 (asd), as in step 2 of module M00016.
3. L-Aspartate 4-semialdehyde <=> L-Homoserine. Reaction R01773 or R01775.
4. L-Homoserine <=> O-Phospho-L-homoserine. ATP + L-Homoserine <=> ADP + O-Phospho-L-homoserine (R01771, EC 2.7.1.39). Catalysed by homoserine kinase: thrB (KY499_17455).
5. O-Phospho-L-homoserine <=> L-Threonine. O-Phospho-L-homoserine + H2O <=> L-Threonine + Orthophosphate (R01466, EC 4.2.3.1). Catalysed by threonine synthase: thrC (KY499_17450).

[Serine biosynthesis, glycerate-3P => serine (module M00020, partly present)]
1. 3-Phospho-D-glycerate <=> 3-Phosphonooxypyruvate. Reaction R01513.
2. 3-Phosphonooxypyruvate <=> O-Phospho-L-serine. O-Phospho-L-serine + 2-Oxoglutarate <=> 3-Phosphonooxypyruvate + L-Glutamate (R04173, EC 2.6.1.52). Catalysed by phosphoserine aminotransferase: serC (KY499_08600).
3. O-Phospho-L-serine <=> L-Serine. O-Phospho-L-serine + H2O <=> L-Serine + Orthophosphate (R00582, EC 3.1.3.3). Catalysed by phosphoserine phosphatase: serB (KY499_02570).

[Methionine degradation (module M00035, partly present)]
1. L-Methionine <=> S-Adenosyl-L-methionine. Orthophosphate + Diphosphate + S-Adenosyl-L-methionine <=> ATP + L-Methionine + H2O (R00177, EC 2.5.1.6). Catalysed by S-adenosylmethionine synthetase: metK (KY499_01800).
2. S-Adenosyl-L-methionine <=> S-Adenosyl-L-homocysteine. Reaction R04858.
3. S-Adenosyl-L-homocysteine <=> L-Homocysteine. S-Adenosyl-L-homocysteine + H2O <=> Adenosine + L-Homocysteine (R00192, EC 3.13.2.1). Catalysed by adenosylhomocysteinase: ahcY (KY499_06765).
4. L-Serine + L-Homocysteine <=> L-Cystathionine. Reaction R01290.

[Proline biosynthesis, glutamate => proline (module M00015, partly present)]
1. L-Glutamate <=> L-Glutamyl 5-phosphate. ATP + L-Glutamate <=> ADP + L-Glutamyl 5-phosphate (R00239, EC 2.7.2.11). Catalysed by glutamate 5-kinase: proB (KY499_00985).
2. L-Glutamyl 5-phosphate <=> L-Glutamate 5-semialdehyde. Reaction R03313.
3. L-Glutamate 5-semialdehyde <=> (S)-1-Pyrroline-5-carboxylate. L-Glutamate 5-semialdehyde <=> (S)-1-Pyrroline-5-carboxylate + H2O (R03314). Non-enzymatic.
4. (S)-1-Pyrroline-5-carboxylate <=> L-Proline. L-Proline + NADP+ <=> (S)-1-Pyrroline-5-carboxylate + NADPH + H+ (R01251, EC 1.5.1.2). Catalysed by pyrroline-5-carboxylate reductase: proC (KY499_14370).

[Further reactions]
* Acetyl-[acyl-carrier protein] + Malonyl-[acyl-carrier protein] <=> Acetoacetyl-[acp]. Acetyl-[acyl-carrier protein] + Malonyl-[acyl-carrier protein] <=> Acetoacetyl-[acp] + CO2 + Acyl-carrier protein (R04355, EC 2.3.1.179). Catalysed by 3-oxoacyl-[acyl-carrier-protein] synthase II: KY499_00590.
* Butyryl-[acp] + Malonyl-[acyl-carrier protein] <=> 3-Oxohexanoyl-[acp]. Butyryl-[acp] + Malonyl-[acyl-carrier protein] <=> 3-Oxohexanoyl-[acp] + CO2 + Acyl-carrier protein (R04952, EC 2.3.1.179). Catalysed by 3-oxoacyl-[acyl-carrier-protein] synthase II: KY499_00590.
* Hexanoyl-[acp] + Malonyl-[acyl-carrier protein] <=> 3-Oxooctanoyl-[acp]. Hexanoyl-[acp] + Malonyl-[acyl-carrier protein] <=> 3-Oxooctanoyl-[acp] + CO2 + Acyl-carrier protein (R04957, EC 2.3.1.179). Catalysed by 3-oxoacyl-[acyl-carrier-protein] synthase II: KY499_00590.
* Octanoyl-[acp] + Malonyl-[acyl-carrier protein] <=> 3-Oxodecanoyl-[acp]. Octanoyl-[acp] + Malonyl-[acyl-carrier protein] <=> 3-Oxodecanoyl-[acp] + CO2 + Acyl-carrier protein (R04960, EC 2.3.1.179). Catalysed by 3-oxoacyl-[acyl-carrier-protein] synthase II: KY499_00590.
* Decanoyl-[acp] + Malonyl-[acyl-carrier protein] <=> 3-Oxododecanoyl-[acp]. Decanoyl-[acp] + Malonyl-[acyl-carrier protein] <=> 3-Oxododecanoyl-[acp] + CO2 + Acyl-carrier protein (R04963, EC 2.3.1.179). Catalysed by 3-oxoacyl-[acyl-carrier-protein] synthase II: KY499_00590.
* Dodecanoyl-[acyl-carrier protein] + Malonyl-[acyl-carrier protein] <=> 3-Oxotetradecanoyl-[acp]. Dodecanoyl-[acyl-carrier protein] + Malonyl-[acyl-carrier protein] <=> 3-Oxotetradecanoyl-[acp] + CO2 + Acyl-carrier protein (R04726, EC 2.3.1.179). Catalysed by 3-oxoacyl-[acyl-carrier-protein] synthase II: KY499_00590.
* Tetradecanoyl-[acp] + Malonyl-[acyl-carrier protein] <=> 3-Oxohexadecanoyl-[acp]. Tetradecanoyl-[acp] + Malonyl-[acyl-carrier protein] <=> 3-Oxohexadecanoyl-[acp] + CO2 + Acyl-carrier protein (R04968, EC 2.3.1.179). Catalysed by 3-oxoacyl-[acyl-carrier-protein] synthase II: KY499_00590.
* 3-Oxohexanoyl-CoA <=> Butanoyl-CoA + Acetyl-CoA. Acetyl-CoA + Butanoyl-CoA <=> CoA + 3-Oxohexanoyl-CoA (R01177, EC 2.3.1.9). Catalysed by acetyl-CoA C-acetyltransferase: KY499_10290.
* Acetoacetyl-CoA <=> Acetyl-CoA. 2 Acetyl-CoA <=> CoA + Acetoacetyl-CoA (R00238, EC 2.3.1.9). Catalysed by acetyl-CoA C-acetyltransferase: KY499_10290.
* Succinate <=> Fumarate. Quinone + Succinate <=> Hydroquinone + Fumarate (R02164, EC 1.3.5.1). Catalysed by succinate dehydrogenase flavoprotein subunit: sdhA (KY499_07180); succinate dehydrogenase iron-sulfur subunit: KY499_07185; succinate dehydrogenase cytochrome b subunit: sdhC (KY499_07170).
* Succinate <=> Succinyl-CoA. ATP + Succinate + CoA <=> ADP + Orthophosphate + Succinyl-CoA (R00405, EC 6.2.1.5). Catalysed by succinyl-CoA synthetase alpha subunit: sucD (KY499_08425).
* 2-Oxoglutarate <=> L-Glutamate. L-Glutamate + NADP+ + H2O <=> 2-Oxoglutarate + Ammonia + NADPH + H+ (R00248, EC 1.4.1.13, 1.4.1.4). Catalysed by glutamate dehydrogenase (NADP+): gdhA (KY499_12985); glutamate synthase (NADPH) large chain: gltB (KY499_04225); glutamate synthase (NADPH) small chain: KY499_04220.
* GTP <=> Formamidopyrimidine nucleoside triphosphate. GTP + H2O <=> Formamidopyrimidine nucleoside triphosphate (R00428, EC 3.5.4.16). Catalysed by GTP cyclohydrolase IA: folE (KY499_11105).
* Formamidopyrimidine nucleoside triphosphate <=> 2,5-Diaminopyrimidine nucleoside triphosphate. Formamidopyrimidine nucleoside triphosphate + H2O <=> 2,5-Diaminopyrimidine nucleoside triphosphate + Formate (R05046, EC 3.5.4.16). Catalysed by GTP cyclohydrolase IA: folE.
* 2,5-Diaminopyrimidine nucleoside triphosphate <=> 2,5-Diamino-6-(5'-triphosphoryl-3',4'-trihydroxy-2'-oxopentyl)-amino-4-oxopyrimidine (R05048, EC 3.5.4.16). Catalysed by GTP cyclohydrolase IA: folE.
* 2,5-Diamino-6-(5'-triphosphoryl-3',4'-trihydroxy-2'-oxopentyl)-amino-4-oxopyrimidine <=> 7,8-Dihydroneopterin 3'-triphosphate. 7,8-Dihydroneopterin 3'-triphosphate + H2O <=> 2,5-Diamino-6-(5'-triphosphoryl-3',4'-trihydroxy-2'-oxopentyl)-amino-4-oxopyrimidine (R04639, EC 3.5.4.16). Catalysed by GTP cyclohydrolase IA: folE.
* 7,8-Dihydroneopterin <=> 6-(Hydroxymethyl)-7,8-dihydropterin. 7,8-Dihydroneopterin <=> Glycolaldehyde + 6-(Hydroxymethyl)-7,8-dihydropterin (R03504, EC 4.1.2.25). Catalysed by 7,8-dihydroneopterin aldolase/epimerase/oxygenase: folB (KY499_11095).
* 6-(Hydroxymethyl)-7,8-dihydropterin <=> 6-Hydroxymethyl-7,8-dihydropterin diphosphate. ATP + 6-(Hydroxymethyl)-7,8-dihydropterin <=> AMP + 6-Hydroxymethyl-7,8-dihydropterin diphosphate (R03503, EC 2.7.6.3). Catalysed by 2-amino-4-hydroxy-6-hydroxymethyldihydropteridine diphosphokinase: folK (KY499_11090).
* 6-(Hydroxymethyl)-7,8-dihydropterin <=> Dihydropteroate. 6-(Hydroxymethyl)-7,8-dihydropterin + 4-Aminobenzoate <=> Dihydropteroate + H2O (R03066, EC 2.5.1.15). Catalysed by dihydropteroate synthase: folP (KY499_11100).
* 6-Hydroxymethyl-7,8-dihydropterin diphosphate <=> Dihydropteroate. 6-Hydroxymethyl-7,8-dihydropterin diphosphate + 4-Aminobenzoate <=> Diphosphate + Dihydropteroate (R03067, EC 2.5.1.15). Catalysed by dihydropteroate synthase: folP.
* Uroporphyrinogen III <=> Precorrin 2. 2 S-Adenosyl-L-methionine + Uroporphyrinogen III <=> 2 S-Adenosyl-L-homocysteine + Precorrin 2 (R03194, EC 2.1.1.107). Catalysed by uroporphyrin-III C-methyltransferase / precorrin-2 dehydrogenase / sirohydrochlorin ferrochelatase: cobA (KY499_15025); uroporphyrin-III C-methyltransferase: cobA (KY499_06495).
* Precorrin 2 <=> Sirohydrochlorin. Precorrin 2 + NAD+ <=> Sirohydrochlorin + NADH + H+ (R03947, EC 1.3.1.76). Catalysed by uroporphyrin-III C-methyltransferase / precorrin-2 dehydrogenase / sirohydrochlorin ferrochelatase: cobA.
* 2-Phospho-D-glycerate <=> Phosphoenolpyruvate. 2-Phospho-D-glycerate <=> Phosphoenolpyruvate + H2O (R00658, EC 4.2.1.11). Catalysed by enolase 1/2/3: eno (KY499_07080).
* Phosphoenolpyruvate <=> Pyruvate. ATP + Pyruvate <=> ADP + Phosphoenolpyruvate (R00200, EC 2.7.1.40). Catalysed by pyruvate kinase: pyk (KY499_04215).
* 5-Aminopentanoate <=> 5-Oxopentanoate. 5-Aminopentanoate + 2-Oxoglutarate <=> 5-Oxopentanoate + L-Glutamate (R02274, EC 2.6.1.48). Catalysed by 4-aminobutyrate aminotransferase / (S)-3-amino-2-methylpropionate transaminase / 5-aminovalerate transaminase: gabT (KY499_15075).
* Isochorismate <=> 2-Succinyl-5-enolpyruvyl-6-hydroxy-3-cyclohexene-1-carboxylate. Isochorismate + 2-Oxoglutarate <=> 2-Succinyl-5-enolpyruvyl-6-hydroxy-3-cyclohexene-1-carboxylate + CO2 (R08165, EC 2.2.1.9). Catalysed by 2-succinyl-5-enolpyruvyl-6-hydroxy-3-cyclohexene-1-carboxylate synthase: menD (KY499_14920).
* 5-Aminolevulinate <=> Porphobilinogen. 2 5-Aminolevulinate <=> Porphobilinogen + 2 H2O (R00036, EC 4.2.1.24). Catalysed by porphobilinogen synthase: hemB (KY499_16580).
* Uroporphyrinogen III <=> Coproporphyrinogen III. Uroporphyrinogen III <=> Coproporphyrinogen III + 4 CO2 (R03197, EC 4.1.1.37). Catalysed by uroporphyrinogen decarboxylase: hemE (KY499_16550).
* Protoporphyrinogen IX <=> Protoporphyrin. Protoporphyrinogen IX + 3 Oxygen <=> Protoporphyrin + 3 Hydrogen peroxide (R03222, EC 1.3.3.4). Catalysed by protoporphyrinogen/coproporphyrinogen III oxidase: hemG (KY499_16555).
* Malonyl-[acp] methyl ester <=> 3-Ketoglutaryl-[acp] methyl ester. Malonyl-[acp] methyl ester + Malonyl-[acyl-carrier protein] <=> 3-Ketoglutaryl-[acp] methyl ester + CO2 + Acyl-carrier protein (R10115, EC 2.3.1.179). Catalysed by 3-oxoacyl-[acyl-carrier-protein] synthase II: KY499_00590.
* Glutaryl-[acp] methyl ester <=> 3-Ketopimeloyl-[acp] methyl ester. Glutaryl-[acp] methyl ester + Malonyl-[acyl-carrier protein] <=> 3-Ketopimeloyl-[acp] methyl ester + CO2 + Acyl-carrier protein (R10119, EC 2.3.1.179). Catalysed by 3-oxoacyl-[acyl-carrier-protein] synthase II: KY499_00590.
* GTP <=> 2,5-Diamino-6-(5-phospho-D-ribosylamino)pyrimidin-4(3H)-one. GTP + 4 H2O <=> Formate + 2,5-Diamino-6-(5-phospho-D-ribosylamino)pyrimidin-4(3H)-one + 2 Orthophosphate (R00425, EC 3.5.4.25). Catalysed by GTP cyclohydrolase II: ribA (KY499_04295).
* 2,5-Diamino-6-(5-phospho-D-ribosylamino)pyrimidin-4(3H)-one <=> 5-Amino-6-(5'-phosphoribosylamino)uracil. 2,5-Diamino-6-(5-phospho-D-ribosylamino)pyrimidin-4(3H)-one + H2O <=> 5-Amino-6-(5'-phosphoribosylamino)uracil + Ammonia (R03459, EC 3.5.4.26). Catalysed by diaminohydroxyphosphoribosylaminopyrimidine deaminase / 5-amino-6-(5-phosphoribosylamino)uracil reductase: ribD (KY499_04310).
* 5-Amino-6-(5'-phosphoribosylamino)uracil <=> 5-Amino-6-(5'-phospho-D-ribitylamino)uracil. 5-Amino-6-(5'-phospho-D-ribitylamino)uracil + NADP+ <=> 5-Amino-6-(5'-phosphoribosylamino)uracil + NADPH + H+ (R03458, EC 1.1.1.193). Catalysed by diaminohydroxyphosphoribosylaminopyrimidine deaminase / 5-amino-6-(5-phosphoribosylamino)uracil reductase: ribD.
* D-Ribulose 5-phosphate <=> L-3,4-Dihydroxybutan-2-one 4-phosphate. D-Ribulose 5-phosphate <=> L-3,4-Dihydroxybutan-2-one 4-phosphate + Formate (R07281, EC 4.1.99.12). Catalysed by 3,4-dihydroxy 2-butanone 4-phosphate synthase: ribB (KY499_04300).
* 5-Amino-6-(1-D-ribitylamino)uracil + L-3,4-Dihydroxybutan-2-one 4-phosphate <=> 6,7-Dimethyl-8-(D-ribityl)lumazine. 5-Amino-6-(1-D-ribitylamino)uracil + L-3,4-Dihydroxybutan-2-one 4-phosphate <=> 6,7-Dimethyl-8-(D-ribityl)lumazine + 2 H2O + Orthophosphate (R04457, EC 2.5.1.78). Catalysed by 6,7-dimethyl-8-ribityllumazine synthase: ribH (KY499_04290).
* Aminoimidazole ribotide <=> 4-Amino-2-methyl-5-(phosphooxymethyl)pyrimidine. Aminoimidazole ribotide + S-Adenosyl-L-methionine <=> 4-Amino-2-methyl-5-(phosphooxymethyl)pyrimidine + 5'-Deoxyadenosine + L-Methionine + Formate + CO (R03472, EC 4.1.99.17). Catalysed by phosphomethylpyrimidine synthase: thiC (KY499_00490).
* 4-Amino-5-hydroxymethyl-2-methylpyrimidine diphosphate + 2-(2-Carboxy-4-methylthiazol-5-yl)ethyl phosphate <=> Thiamin monophosphate. 4-Amino-5-hydroxymethyl-2-methylpyrimidine diphosphate + 2-(2-Carboxy-4-methylthiazol-5-yl)ethyl phosphate <=> Thiamin monophosphate + Diphosphate + CO2 (R10712, EC 2.5.1.3). Catalysed by thiamine-phosphate pyrophosphorylase: thiE (KY499_16500).
* L-Homocysteine <=> L-Methionine. 5-Methyltetrahydrofolate + L-Homocysteine <=> Tetrahydrofolate + L-Methionine (R00946, EC 2.1.1.13). Catalysed by 5-methyltetrahydrofolate--homocysteine methyltransferase: metH (KY499_13400).
* L-Homocysteine <=> L-Methionine. 5-Methyltetrahydropteroyltri-L-glutamate + L-Homocysteine <=> Tetrahydropteroyltri-L-glutamate + L-Methionine (R04405, EC 2.1.1.14). Catalysed by 5-methyltetrahydropteroyltriglutamate--homocysteine methyltransferase: metE (KY499_01080).
* trans-Cinnamate <=> cis-3-(3-Carboxyethenyl)-3,5-cyclohexadiene-1,2-diol. trans-Cinnamate + Oxygen + NADH + H+ <=> cis-3-(3-Carboxyethenyl)-3,5-cyclohexadiene-1,2-diol + NAD+ (R06783, EC 1.14.12.19). Catalysed by 3-phenylpropionate/trans-cinnamate dioxygenase ferredoxin component: KY499_11580.
* Phenylacetic acid <=> Phenylacetyl-CoA. ATP + Phenylacetic acid + CoA <=> AMP + Diphosphate + Phenylacetyl-CoA (R02539, EC 6.2.1.30). Catalysed by phenylacetate-CoA ligase: paaF (KY499_14615).
* Phenylacetyl-CoA <=> 2-(1,2-Epoxy-1,2-dihydrophenyl)acetyl-CoA. Phenylacetyl-CoA + Oxygen + NADPH + H+ <=> 2-(1,2-Epoxy-1,2-dihydrophenyl)acetyl-CoA + H2O + NADP+ (R09838, EC 1.14.13.149). Catalysed by ring-1,2-phenylacetyl-CoA epoxidase subunit PaaA: paaA (KY499_14670); ring-1,2-phenylacetyl-CoA epoxidase subunit PaaB: paaB (KY499_14675); ring-1,2-phenylacetyl-CoA epoxidase subunit PaaC: paaC (KY499_14680); ring-1,2-phenylacetyl-CoA epoxidase subunit PaaD: paaJ (KY499_14685); ring-1,2-phenylacetyl-CoA epoxidase subunit PaaE: paaK (KY499_14690).
* 2-Oxepin-2(3H)-ylideneacetyl-CoA <=> 3-Oxo-5,6-dehydrosuberyl-CoA semialdehyde. 2-Oxepin-2(3H)-ylideneacetyl-CoA + H2O <=> 3-Oxo-5,6-dehydrosuberyl-CoA semialdehyde (R09836, EC 3.3.2.12). Catalysed by oxepin-CoA hydrolase / 3-oxo-5,6-dehydrosuberyl-CoA semialdehyde dehydrogenase: paaZ (KY499_14590).
* 3-Oxo-5,6-dehydrosuberyl-CoA semialdehyde <=> 3-Oxo-5,6-dehydrosuberyl-CoA. 3-Oxo-5,6-dehydrosuberyl-CoA semialdehyde + NADP+ + H2O <=> 3-Oxo-5,6-dehydrosuberyl-CoA + NADPH + H+ (R09820, EC 1.2.1.91). Catalysed by oxepin-CoA hydrolase / 3-oxo-5,6-dehydrosuberyl-CoA semialdehyde dehydrogenase: paaZ.
* Coproporphyrinogen III <=> Coproporphyrin III. Coproporphyrinogen III + 3 Oxygen <=> Coproporphyrin III + 3 Hydrogen peroxide (R04178, EC 1.3.3.15). Catalysed by protoporphyrinogen/coproporphyrinogen III oxidase: hemG.
* L-Tryptophan <=> L-Formylkynurenine. L-Tryptophan + Oxygen <=> L-Formylkynurenine (R00678, EC 1.13.11.11). Catalysed by tryptophan 2,3-dioxygenase: kynA (KY499_05770).
* (2S,3R)-3-Hydroxybutane-1,2,3-tricarboxylate <=> Succinate. (2S,3R)-3-Hydroxybutane-1,2,3-tricarboxylate <=> Pyruvate + Succinate (R00409, EC 4.1.3.30). Catalysed by isocitrate/methylisocitrate lyase: aceA (KY499_09990); methylisocitrate lyase: prpB (KY499_05170).
* 4-Methyl-2-oxopentanoate + Thiamin diphosphate <=> 3-Methyl-1-hydroxybutyl-ThPP + CO2 (R07601, EC 1.2.4.4). Catalysed by 2-oxoisovalerate dehydrogenase E1 component subunit beta: KY499_06000.
* 3-Methyl-1-hydroxybutyl-ThPP + Enzyme N6-(lipoyl)lysine <=> [Dihydrolipoyllysine-residue (2-methylpropanoyl)transferase] S-(3-methylbutanoyl)dihydrolipoyllysine + Thiamin diphosphate (R07602, EC 1.2.4.4). Catalysed by 2-oxoisovalerate dehydrogenase E1 component subunit beta: KY499_06000.
* Enzyme N6-(dihydrolipoyl)lysine <=> Enzyme N6-(lipoyl)lysine. Enzyme N6-(dihydrolipoyl)lysine + NAD+ <=> Enzyme N6-(lipoyl)lysine + NADH + H+ (R07618, EC 1.8.1.4). Catalysed by dihydrolipoyl dehydrogenase: lpdA.
* D-Fructose 6-phosphate <=> D-Mannose 6-phosphate. D-Mannose 6-phosphate <=> D-Fructose 6-phosphate (R00772, EC 5.3.1.8). Catalysed by mannose-6-phosphate isomerase: manA (KY499_06825).
* Sirohydrochlorin <=> Siroheme. Siroheme + 2 H+ <=> Fe2+ + Sirohydrochlorin (R02864, EC 4.99.1.4). Catalysed by uroporphyrin-III C-methyltransferase / precorrin-2 dehydrogenase / sirohydrochlorin ferrochelatase: cobA.
* N-Acetyl-L-glutamate <=> N-Acetyl-L-glutamate 5-phosphate. ATP + N-Acetyl-L-glutamate <=> ADP + N-Acetyl-L-glutamate 5-phosphate (R02649, EC 2.7.2.8). Catalysed by acetylglutamate kinase: argB (KY499_05410).
* N-Acetyl-L-glutamate 5-phosphate <=> N-Acetyl-L-glutamate 5-semialdehyde. N-Acetyl-L-glutamate 5-semialdehyde + Orthophosphate + NADP+ <=> N-Acetyl-L-glutamate 5-phosphate + NADPH + H+ (R03443, EC 1.2.1.38). Catalysed by N-acetyl-gamma-glutamyl-phosphate reductase: argC (KY499_05420).
* Anthraniloyl-CoA <=> 2-Methylquinolin-4-ol. Anthraniloyl-CoA + 2 Malonyl-CoA <=> 2-Methylquinolin-4-ol + 3 CO2 + 3 CoA (R12049, EC 2.3.1.-). Catalysed by acyl carrier protein: KY499_00595.
* Indoleglycerol phosphate <=> Indole. Indoleglycerol phosphate <=> Indole + D-Glyceraldehyde 3-phosphate (R02340, EC 4.2.1.20). Catalysed by tryptophan synthase alpha chain: trpA (KY499_04235).
* 3-Methyl-2-oxobutanoic acid <=> 2-Dehydropantoate. 5,10-Methylenetetrahydrofolate + 3-Methyl-2-oxobutanoic acid + H2O <=> Tetrahydrofolate + 2-Dehydropantoate (R01226, EC 2.1.2.11). Catalysed by 3-methyl-2-oxobutanoate hydroxymethyltransferase: panB (KY499_04850).
* 2-Dehydro-3-deoxy-D-arabino-heptonate 7-phosphate <=> 3-Dehydroquinate. 2-Dehydro-3-deoxy-D-arabino-heptonate 7-phosphate <=> 3-Dehydroquinate + Orthophosphate (R03083, EC 4.2.3.4). Catalysed by 3-dehydroquinate synthase: aroB (KY499_01720).
* 3-Dehydroquinate <=> 3-Dehydroshikimate. 3-Dehydroquinate <=> 3-Dehydroshikimate + H2O (R03084, EC 4.2.1.10). Catalysed by 3-dehydroquinate dehydratase II: aroQ (KY499_14235).
* Shikimate 3-phosphate <=> 5-O-(1-Carboxyvinyl)-3-phosphoshikimate. Phosphoenolpyruvate + Shikimate 3-phosphate <=> Orthophosphate + 5-O-(1-Carboxyvinyl)-3-phosphoshikimate (R03460, EC 2.5.1.19). Catalysed by 3-phosphoshikimate 1-carboxyvinyltransferase: aroA (KY499_17255).
* 5-O-(1-Carboxyvinyl)-3-phosphoshikimate <=> Chorismate. 5-O-(1-Carboxyvinyl)-3-phosphoshikimate <=> Chorismate + Orthophosphate (R01714, EC 4.2.3.5). Catalysed by chorismate synthase: aroC (KY499_01710).
* 2-Oxo-3-hydroxy-4-phosphobutanoate <=> O-Phospho-4-hydroxy-L-threonine. O-Phospho-4-hydroxy-L-threonine + 2-Oxoglutarate <=> 2-Oxo-3-hydroxy-4-phosphobutanoate + L-Glutamate (R05085, EC 2.6.1.52). Catalysed by phosphoserine aminotransferase: serC.
* N-Carbamoyl-L-aspartate <=> (S)-Dihydroorotate. (S)-Dihydroorotate + H2O <=> N-Carbamoyl-L-aspartate (R01993, EC 3.5.2.3). Catalysed by dihydroorotase: KY499_01755.
* Orotate + 5-Phospho-alpha-D-ribose 1-diphosphate <=> Orotidine 5'-phosphate. Orotidine 5'-phosphate + Diphosphate <=> Orotate + 5-Phospho-alpha-D-ribose 1-diphosphate (R01870, EC 2.4.2.10). Catalysed by orotate phosphoribosyltransferase: pyrE (KY499_10260).
* Orotidine 5'-phosphate <=> UMP. Orotidine 5'-phosphate <=> UMP + CO2 (R00965, EC 4.1.1.23). Catalysed by orotidine-5'-phosphate decarboxylase: pyrF (KY499_01775).
* L-Histidine <=> Urocanate. L-Histidine <=> Urocanate + Ammonia (R01168, EC 4.3.1.3). Catalysed by histidine ammonia-lyase: hutH (KY499_10615).
* N-Formimino-L-glutamate <=> L-Glutamate. N-Formimino-L-glutamate + H2O <=> L-Glutamate + Formamide (R02285, EC 3.5.3.8). Catalysed by formiminoglutamase: hutG (KY499_10545).
* Isocitrate <=> Glyoxylate. Isocitrate <=> Succinate + Glyoxylate (R00479, EC 4.1.3.1). Catalysed by isocitrate/methylisocitrate lyase: aceA.
* (S)-Malate <=> Glyoxylate. (S)-Malate + CoA <=> Acetyl-CoA + H2O + Glyoxylate (R00472, EC 2.3.3.9). Catalysed by malate synthase: aceB (KY499_09995), aceB (KY499_11500).
* Urate <=> 5-Hydroxyisourate. Urate + Oxygen + H2O <=> 5-Hydroxyisourate + Hydrogen peroxide (R02106, EC 1.7.3.3). Catalysed by urate oxidase: pucL (KY499_11520).
* 5-Hydroxyisourate <=> 5-Hydroxy-2-oxo-4-ureido-2,5-dihydro-1H-imidazole-5-carboxylate. 5-Hydroxyisourate + H2O <=> 5-Hydroxy-2-oxo-4-ureido-2,5-dihydro-1H-imidazole-5-carboxylate (R06601, EC 3.5.2.17). Catalysed by 5-hydroxyisourate hydrolase: uraH (KY499_11635).
* (S)-Allantoin <=> Allantoate. (S)-Allantoin + H2O <=> Allantoate (R02425, EC 3.5.2.5). Catalysed by allantoinase: allB (KY499_11465), allB (KY499_11660).
* Maleic acid <=> Fumarate (R01087, EC 5.2.1.1). Catalysed by maleate isomerase: KY499_11425.
* UDP-N-acetyl-alpha-D-glucosamine <=> UDP-N-acetyl-3-(1-carboxyvinyl)-D-glucosamine. Phosphoenolpyruvate + UDP-N-acetyl-alpha-D-glucosamine <=> UDP-N-acetyl-3-(1-carboxyvinyl)-D-glucosamine + Orthophosphate (R00660, EC 2.5.1.7). Catalysed by UDP-N-acetylglucosamine 1-carboxyvinyltransferase: murA (KY499_00125).
* Indoleglycerol phosphate <=> L-Tryptophan. L-Serine + Indoleglycerol phosphate <=> L-Tryptophan + D-Glyceraldehyde 3-phosphate + H2O (R02722, EC 4.2.1.20). Catalysed by tryptophan synthase alpha chain: trpA.
* (R)-Pantoate + beta-Alanine <=> Pantothenate. ATP + (R)-Pantoate + beta-Alanine <=> AMP + Diphosphate + Pantothenate (R02473, EC 6.3.2.1). Catalysed by pantoate--beta-alanine ligase: panC (KY499_11065).
* Nitrate <=> Nitrite. Nitrite + Acceptor + H2O <=> Nitrate + Reduced acceptor (R00798, EC 1.7.99.-). Catalysed by assimilatory nitrate reductase electron transfer subunit: KY499_06430.
* 2-Hydroxy-5-carboxymethylmuconate semialdehyde <=> 5-Carboxymethyl-2-hydroxymuconate. 2-Hydroxy-5-carboxymethylmuconate semialdehyde + NAD+ + H2O <=> 5-Carboxymethyl-2-hydroxymuconate + NADH + H+ (R04418, EC 1.2.1.60). Catalysed by 5-carboxymethyl-2-hydroxymuconic-semialdehyde dehydrogenase: hpaE (KY499_03505).
* GTP <=> (8S)-3',8-Cyclo-7,8-dihydroguanosine 5'-triphosphate. GTP + S-Adenosyl-L-methionine + Reduced acceptor <=> (8S)-3',8-Cyclo-7,8-dihydroguanosine 5'-triphosphate + 5'-Deoxyadenosine + L-Methionine + Acceptor (R09394, EC 4.1.99.22). Catalysed by GTP 3',8-cyclase: moaA (KY499_05730).
* (8S)-3',8-Cyclo-7,8-dihydroguanosine 5'-triphosphate <=> Precursor Z. (8S)-3',8-Cyclo-7,8-dihydroguanosine 5'-triphosphate + H2O <=> Precursor Z + Diphosphate (R11372, EC 4.6.1.17). Catalysed by cyclic pyranopterin monophosphate synthase: moaC (KY499_05705).
* D-Glucose 1-phosphate <=> dTDP-glucose. dTTP + D-Glucose 1-phosphate <=> Diphosphate + dTDP-glucose (R02328, EC 2.7.7.24). Catalysed by glucose-1-phosphate thymidylyltransferase: rfbA (KY499_16940).
* L-Glutamate + L-Cysteine <=> gamma-L-Glutamyl-L-cysteine. ATP + L-Glutamate + L-Cysteine <=> ADP + Orthophosphate + gamma-L-Glutamyl-L-cysteine (R00894, EC 6.3.2.2). Catalysed by glutamate---cysteine ligase / carboxylate-amine ligase: KY499_03935.
* Sulfate <=> Adenylyl sulfate. ATP + Sulfate <=> Diphosphate + Adenylyl sulfate (R00529, EC 2.7.7.4). Catalysed by sulfate adenylyltransferase subunit 2: cysD (KY499_14990).
